One subsystem of AL3-h (cdanielmachado/yeast_36_strains), a genome-scale metabolic model of Saccharomyces cerevisiae S288C: 9 reactions and 2 genes.
The model file names no subsystems; reactions are grouped by the subsystem or pathway that their identifiers have in BiGG, VMH, KEGG or MetaCyc, so a group may be only a fragment of its pathway.

1. 4 amino 5 hydroxymethyl 2 methylpyrimidine synthetase
   5-amino-1-(5-phospho-D-ribosyl)imidazole + 2 H+ => 4-Amino-5-hydroxymethyl-2-methylpyrimidine + Glycolaldehyde + Phosphate  (cytosol)

2. Thiamin diphosphatase  extracellular, EC 3.1.3.2
   2 H2O + Thiamine diphosphate => H+ + 2 Phosphate + Thiamin  (extracellular space)
   Genes: PHO3 [YBR092C]

3. Thiamin phosphatase, EC 3.1.3.2
   H2O + Thiamin monophosphate => Phosphate + Thiamin  (cytosol)

4. Thiamine diphosphokinase, EC 2.7.6.2
   ATP + Thiamin => AMP + H+ + Thiamine diphosphate  (cytosol)
   Genes: THI80 [YOR143C]

5. Thiamine diphosphate kinase, EC 2.7.4.15, 2.7.6.2
   ATP + Thiamine diphosphate => ADP + Thiamin triphosphate  (cytosol)
   Genes: THI80 [YOR143C]

6. Thiaminase, EC 3.5.99.2
   H2O + Thiamin => 4-Amino-5-hydroxymethyl-2-methylpyrimidine + 4-Methyl-5-(2-hydroxyethyl)-thiazole + H+  (cytosol)

7. Thiamin phosphatase  extracellular, EC 3.1.3.2
   H2O + Thiamin monophosphate => Phosphate + Thiamin  (extracellular space)
   Genes: PHO3 [YBR092C]

8. Thiazole phosphate synthesis  xylulose 5 phosphate   yeast specific
   O Acetyl L homoserine + L-Cysteine + Glycine + H+ + D-Xylulose 5-phosphate => 4-Aminobutanoate + 4-Methyl-5-(2-phosphoethyl)-thiazole + Acetate + CO2 + 3 H2O + Ammonium + Pyruvate  (cytosol)

9. Thiazole phosphate synthesis  ribose 5 phosphate   yeast specifc
   O Acetyl L homoserine + L-Cysteine + Glycine + H+ + Alpha-D-Ribose 5-phosphate => 4-Aminobutanoate + 4-Methyl-5-(2-phosphoethyl)-thiazole + Acetate + CO2 + 3 H2O + Ammonium + Pyruvate  (cytosol)

Subsystem: Thiamine metabolism